Valine, leucine and isoleucine degradation - Cobetia sp. UIB-001
KEGG pathway cobu00280
Organism: Cobetia sp. UIB-001 (Prokaryotes > Bacteria > other Gammaproteobacteria > Cobetia)
Projected from a reference pathway through KEGG orthologs, so not all of it need apply to this organism.
Only part of this genome's gene assignments is listed here.
Class: Metabolism > Amino acid metabolism

## Reactions
* 2-Methylacetoacetyl-CoA => Propanoyl-CoA + Acetyl-CoA. Propanoyl-CoA + Acetyl-CoA <=> CoA + 2-Methylacetoacetyl-CoA (R00927, EC 2.3.1.16). Catalysed by acetyl-CoA acyltransferase: fadA (HA399_02985).
* Acetyl-CoA <=> Acetoacetyl-CoA. 2 Acetyl-CoA <=> CoA + Acetoacetyl-CoA (R00238, EC 2.3.1.16). Catalysed by acetyl-CoA acyltransferase: fadA.
